Reactions with no subsystem in Helicobacter pylori 26695 (part 2 of 2)
Subsystem of Helicobacter_pylori_26695_SEED_model (dengxiao01/model_contorl), a genome-scale metabolic model of Helicobacter pylori 26695. It holds 228 reactions and 42 genes.

116. mnxr145993c3, EC 2.7.8.5
   CMP + Phosphatidylglycerophosphate dioctadecanoyl ⇌ sn-glycerol 3-phosphate + 1,2-dioctadecanoyl-sn-glycero-3-cytidine 5'-diphosphate  (cytoplasm)
   Genes: peg.1003
   MetaNetX MNXR145993

117. mnxr135830c3, EC 2.3.1.15
   sn-glycerol 3-phosphate + Oleoyl-[acyl-carrier protein] → 1-octadec-11-enoyl-sn-glycerol 3-phosphate + ACP  (cytoplasm)
   Genes: peg.1496 and peg.198
   MetaNetX MNXR135830

118. mnxr135939c3, EC 2.7.8.5
   CMP + Phosphatidylglycerophosphate (ditetradec-7-enoyl, n-C14:1) ⇌ sn-glycerol 3-phosphate + CDP-1,2-ditetradec-7-enoylglycerol  (cytoplasm)
   Genes: peg.1003
   MetaNetX MNXR135939

119. mnxr135940c3, EC 2.7.8.5
   CMP + Phosphatidylglycerophosphate (dioctadec-11-enoyl, n-C18:1) ⇌ sn-glycerol 3-phosphate + CDP-1,2-dioctadec-11-enoylglycerol  (cytoplasm)
   Genes: peg.1003
   MetaNetX MNXR135940

120. mnxr136202c3, EC 2.3.1.15
   fa11coa + sn-glycerol 3-phosphate → CoA + 1-isoheptadecanoyl-sn-glycerol 3-phosphate  (cytoplasm)
   Genes: peg.1496 and peg.198
   MetaNetX MNXR136202

121. mnxr136210c3, EC 2.3.1.51
   fa11coa + 1-isoheptadecanoyl-sn-glycerol 3-phosphate → 1,2-diisoheptadecanoyl-sn-glycerol 3-phosphate + CoA  (cytoplasm)
   MetaNetX MNXR136210

122. mnxr136216c3, EC 2.7.7.41
   CTP + 1,2-diisoheptadecanoyl-sn-glycerol 3-phosphate ⇌ diphosphate + CDP-1,2-diisoheptadecanoylglycerol  (cytoplasm)
   Genes: peg.211
   MetaNetX MNXR136216

123. mnxr136222c3, EC 2.7.8.8
   L-serine + CDP-1,2-diisoheptadecanoylglycerol → CMP + Diisoheptadecanoylphosphatidylserine  (cytoplasm)
   Genes: peg.1058
   MetaNetX MNXR136222

124. mnxr136255c3, EC 2.7.8.5
   CMP + Diisoheptadecanoylphosphatidylglycerophosphate ⇌ sn-glycerol 3-phosphate + CDP-1,2-diisoheptadecanoylglycerol  (cytoplasm)
   Genes: peg.1003
   MetaNetX MNXR136255

125. mnxr136203c3, EC 2.3.1.15
   fa12coa + sn-glycerol 3-phosphate → CoA + 1-anteisoheptadecanoyl-sn-glycerol 3-phosphate  (cytoplasm)
   Genes: peg.1496 and peg.198
   MetaNetX MNXR136203

126. mnxr136211c3, EC 2.3.1.51
   fa12coa + 1-anteisoheptadecanoyl-sn-glycerol 3-phosphate → 1,2-dianteisoheptadecanoyl-sn-glycerol 3-phosphate + CoA  (cytoplasm)
   MetaNetX MNXR136211

127. mnxr136217c3, EC 2.7.7.41
   CTP + 1,2-dianteisoheptadecanoyl-sn-glycerol 3-phosphate ⇌ diphosphate + CDP-1,2-dianteisoheptadecanoylglycerol  (cytoplasm)
   Genes: peg.211
   MetaNetX MNXR136217

128. mnxr136223c3, EC 2.7.8.8
   L-serine + CDP-1,2-dianteisoheptadecanoylglycerol → CMP + Dianteisoheptadecanoylphosphatidylserine  (cytoplasm)
   Genes: peg.1058
   MetaNetX MNXR136223

129. mnxr136256c3, EC 2.7.8.5
   CMP + Dianteisoheptadecanoylphosphatidylglycerophosphate ⇌ sn-glycerol 3-phosphate + CDP-1,2-dianteisoheptadecanoylglycerol  (cytoplasm)
   Genes: peg.1003
   MetaNetX MNXR136256

130. mnxr136204c3, EC 2.3.1.15
   fa1coa + sn-glycerol 3-phosphate → CoA + 1-isotetradecanoyl-sn-glycerol 3-phosphate  (cytoplasm)
   Genes: peg.1496 and peg.198
   MetaNetX MNXR136204

131. mnxr136205c3, EC 2.3.1.15
   fa3coa + sn-glycerol 3-phosphate → CoA + 1-isopentadecanoyl-sn-glycerol 3-phosphate  (cytoplasm)
   Genes: peg.1496 and peg.198
   MetaNetX MNXR136205

132. mnxr136206c3, EC 2.3.1.15
   fa4coa + sn-glycerol 3-phosphate → CoA + 1-anteisopentadecanoyl-sn-glycerol 3-phosphate  (cytoplasm)
   Genes: peg.1496 and peg.198
   MetaNetX MNXR136206

133. mnxr136207c3, EC 2.3.1.15
   fa6coa + sn-glycerol 3-phosphate → CoA + 1-isohexadecanoyl-sn-glycerol 3-phosphate  (cytoplasm)
   Genes: peg.1496 and peg.198
   MetaNetX MNXR136207

134. mnxr136257c3, EC 2.7.8.5
   CMP + Diisotetradecanoylphosphatidylglycerophosphate ⇌ sn-glycerol 3-phosphate + CDP-1,2-diisotetradecanoylglycerol  (cytoplasm)
   Genes: peg.1003
   MetaNetX MNXR136257

135. mnxr136258c3, EC 2.7.8.5
   CMP + Diisopentadecanoylphosphatidylglycerophosphate ⇌ sn-glycerol 3-phosphate + CDP-1,2-diisopentadecanoylglycerol  (cytoplasm)
   Genes: peg.1003
   MetaNetX MNXR136258

136. mnxr136259c3, EC 2.7.8.5
   CMP + Dianteisopentadecanoylphosphatidylglycerophosphate ⇌ sn-glycerol 3-phosphate + CDP-1,2-dianteisopentadecanoylglycerol  (cytoplasm)
   Genes: peg.1003
   MetaNetX MNXR136259

137. mnxr136260c3, EC 2.7.8.5
   CMP + Diisohexadecanoylphosphatidylglycerophosphate ⇌ sn-glycerol 3-phosphate + CDP-1,2-diisohexadecanoylglycerol  (cytoplasm)
   Genes: peg.1003
   MetaNetX MNXR136260

138. mnxr145989c3, EC 2.7.8.5
   CMP + Phosphatidylglycerophosphate dihexadecanoyl ⇌ sn-glycerol 3-phosphate + CDP-1,2-dihexadecanoylglycerol  (cytoplasm)
   Genes: peg.1003
   MetaNetX MNXR145989

139. mnxr145991c3, EC 2.7.8.5
   CMP + Phosphatidylglycerophosphate dihexadec-9-enoyl ⇌ sn-glycerol 3-phosphate + CDP-1,2-dihexadec-9-enoylglycerol  (cytoplasm)
   Genes: peg.1003
   MetaNetX MNXR145991

140. mnxr151466c3, EC 2.3.1.15
   hexadecanoyl-CoA + sn-glycerol 3-phosphate → CoA + 1-hexadecanoyl-sn-glycerol 3-phosphate  (cytoplasm)
   Genes: peg.1496 and peg.198
   MetaNetX MNXR151466

141. mnxr135988c3, EC 2.7.8.8
   CDP-1,2-dihexadec-9-enoylglycerol + L-serine → CMP + phosphatidylserine dihexadec-9-enoyl  (cytoplasm)
   Genes: peg.1058
   MetaNetX MNXR135988

142. mnxr153153c3, EC 3.6.1.26
   CDP-1,2-dihexadec-9-enoylglycerol + H2O → CMP + 1,2-dihexadec-9-enoyl-sn-glycerol 3-phosphate  (cytoplasm)
   Genes: peg.862
   MetaNetX MNXR153153

143. mnxr153309c3, EC 2.7.7.41
   CTP + 1,2-dihexadec-9-enoyl-sn-glycerol 3-phosphate ⇌ diphosphate + CDP-1,2-dihexadec-9-enoylglycerol  (cytoplasm)
   Genes: peg.211
   MetaNetX MNXR153309

144. mnxr146160c3, EC 2.7.8.8
   CDP-1,2-dihexadecanoylglycerol + L-serine → CMP + phosphatidylserine dihexadecanoyl  (cytoplasm)
   Genes: peg.1058
   MetaNetX MNXR146160

145. mnxr153151c3, EC 3.6.1.26
   CDP-1,2-dihexadecanoylglycerol + H2O → CMP + 1,2-dihexadecanoyl-sn-glycerol 3-phosphate  (cytoplasm)
   Genes: peg.862
   MetaNetX MNXR153151

146. mnxr135768c3, EC 2.7.1.107
   1,2-dihexadecanoyl-sn-glycerol + ATP ⇌ ADP + 1,2-dihexadecanoyl-sn-glycerol 3-phosphate  (cytoplasm)
   Genes: peg.692
   MetaNetX MNXR135768

147. mnxr153306c3, EC 2.7.7.41
   CTP + 1,2-dihexadecanoyl-sn-glycerol 3-phosphate ⇌ diphosphate + CDP-1,2-dihexadecanoylglycerol  (cytoplasm)
   Genes: peg.211
   MetaNetX MNXR153306

148. mnxr136221c3, EC 2.7.7.41
   CTP + 1,2-diisohexadecanoyl-sn-glycerol 3-phosphate ⇌ diphosphate + CDP-1,2-diisohexadecanoylglycerol  (cytoplasm)
   Genes: peg.211
   MetaNetX MNXR136221

149. mnxr136227c3, EC 2.7.8.8
   L-serine + CDP-1,2-diisohexadecanoylglycerol → CMP + Diisohexadecanoylphosphatidylserine  (cytoplasm)
   Genes: peg.1058
   MetaNetX MNXR136227

150. mnxr136220c3, EC 2.7.7.41
   CTP + 1,2-dianteisopentadecanoyl-sn-glycerol 3-phosphate ⇌ diphosphate + CDP-1,2-dianteisopentadecanoylglycerol  (cytoplasm)
   Genes: peg.211
   MetaNetX MNXR136220

151. mnxr136226c3, EC 2.7.8.8
   L-serine + CDP-1,2-dianteisopentadecanoylglycerol → CMP + Dianteisopentadecanoylphosphatidylserine  (cytoplasm)
   Genes: peg.1058
   MetaNetX MNXR136226

152. mnxr136219c3, EC 2.7.7.41
   CTP + 1,2-diisopentadecanoyl-sn-glycerol 3-phosphate ⇌ diphosphate + CDP-1,2-diisopentadecanoylglycerol  (cytoplasm)
   Genes: peg.211
   MetaNetX MNXR136219

153. mnxr136225c3, EC 2.7.8.8
   L-serine + CDP-1,2-diisopentadecanoylglycerol → CMP + Diisopentadecanoylphosphatidylserine  (cytoplasm)
   Genes: peg.1058
   MetaNetX MNXR136225

154. mnxr136218c3, EC 2.7.7.41
   CTP + 1,2-diisotetradecanoyl-sn-glycerol 3-phosphate ⇌ diphosphate + CDP-1,2-diisotetradecanoylglycerol  (cytoplasm)
   Genes: peg.211
   MetaNetX MNXR136218

155. mnxr136224c3, EC 2.7.8.8
   L-serine + CDP-1,2-diisotetradecanoylglycerol → CMP + Diisotetradecanoylphosphatidylserine  (cytoplasm)
   Genes: peg.1058
   MetaNetX MNXR136224

156. mnxr136250c3, EC 2.7.1.107
   ATP + 1,2-Dianteisoheptadecanoyl-sn-glycerol ⇌ ADP + 1,2-dianteisoheptadecanoyl-sn-glycerol 3-phosphate  (cytoplasm)
   Genes: peg.692
   MetaNetX MNXR136250

157. mnxr136249c3, EC 2.7.1.107
   ATP + 1,2-Diisoheptadecanoyl-sn-glycerol ⇌ ADP + 1,2-diisoheptadecanoyl-sn-glycerol 3-phosphate  (cytoplasm)
   Genes: peg.692
   MetaNetX MNXR136249

158. mnxr135989c3, EC 2.7.8.8
   CDP-1,2-dioctadec-11-enoylglycerol + L-serine → CMP + phosphatidylserine dioctadec-11-enoyl  (cytoplasm)
   Genes: peg.1058
   MetaNetX MNXR135989

159. mnxr153157c3, EC 3.6.1.26
   CDP-1,2-dioctadec-11-enoylglycerol + H2O → CMP + 1,2-dioctadec-11-enoyl-sn-glycerol 3-phosphate  (cytoplasm)
   Genes: peg.862
   MetaNetX MNXR153157

160. mnxr153313c3, EC 2.7.7.41
   CTP + 1,2-dioctadec-11-enoyl-sn-glycerol 3-phosphate ⇌ diphosphate + CDP-1,2-dioctadec-11-enoylglycerol  (cytoplasm)
   Genes: peg.211
   MetaNetX MNXR153313

161. mnxr135987c3, EC 2.7.8.8
   CDP-1,2-ditetradec-7-enoylglycerol + L-serine → CMP + phosphatidylserine ditetradec-7-enoyl  (cytoplasm)
   Genes: peg.1058
   MetaNetX MNXR135987

162. mnxr153149c3, EC 3.6.1.26
   CDP-1,2-ditetradec-7-enoylglycerol + H2O → CMP + 1,2-ditetradec-7-enoyl-sn-glycerol 3-phosphate  (cytoplasm)
   Genes: peg.862
   MetaNetX MNXR153149

163. mnxr153305c3, EC 2.7.7.41
   CTP + 1,2-ditetradec-7-enoyl-sn-glycerol 3-phosphate ⇌ diphosphate + CDP-1,2-ditetradec-7-enoylglycerol  (cytoplasm)
   Genes: peg.211
   MetaNetX MNXR153305

164. mnxr146162c3, EC 2.7.8.8
   1,2-dioctadecanoyl-sn-glycero-3-cytidine 5'-diphosphate + L-serine → CMP + phosphatidylserine dioctadecanoyl  (cytoplasm)
   Genes: peg.1058
   MetaNetX MNXR146162

165. mnxr153155c3, EC 3.6.1.26
   1,2-dioctadecanoyl-sn-glycero-3-cytidine 5'-diphosphate + H2O → CMP + 1,2-dioctadecanoyl-sn-glycerol 3-phosphate  (cytoplasm)
   Genes: peg.862
   MetaNetX MNXR153155

166. mnxr135986c3, EC 2.7.8.8
   CDP-1,2-ditetradecanoylglycerol + L-serine → CMP + phosphatidylserine ditetradecanoyl  (cytoplasm)
   Genes: peg.1058
   MetaNetX MNXR135986

167. mnxr153147c3, EC 3.6.1.26
   CDP-1,2-ditetradecanoylglycerol + H2O → CMP + 1,2-ditetradecanoyl-sn-glycerol 3-phosphate  (cytoplasm)
   Genes: peg.862
   MetaNetX MNXR153147

168. mnxr135933c3, EC 3.1.3.27
   Phosphatidylglycerophosphate (didodecanoyl, n-C12:0) + H2O → Phosphatidylglycerol didodecanoyl + phosphate  (cytoplasm)
   Genes: peg.729
   MetaNetX MNXR135933

169. mnxr135934c3, EC 3.1.3.27
   Phosphatidylglycerophosphate (ditetradecanoyl, n-C14:0) + H2O → Phosphatidylglycerol ditetradecanoyl + phosphate  (cytoplasm)
   Genes: peg.729
   MetaNetX MNXR135934

170. mnxr136331c3
   2 Phosphatidylglycerol ditetradecanoyl ⇌ Myristoylcardiolipin (B. subtilis) + glycerol  (cytoplasm)
   Genes: peg.187
   MetaNetX MNXR136331

171. mnxr136330c3
   Palmitoylcardiolipin (B. subtilis) + glycerol ⇌ 2 Phosphatidylglycerol dihexadecanoyl  (cytoplasm)
   Genes: peg.187
   MetaNetX MNXR136330

172. mnxr136332c3
   Stearoylcardiolipin (B. subtilis) + glycerol ⇌ 2 Phosphatidylglycerol dioctadecanoyl  (cytoplasm)
   Genes: peg.187
   MetaNetX MNXR136332

173. mnxr136333c3
   2 Diisoheptadecanoylphosphatidylglycerol ⇌ Isoheptadecanoylcardiolipin (B. subtilis) + glycerol  (cytoplasm)
   Genes: peg.187
   MetaNetX MNXR136333

174. mnxr136334c3
   2 Dianteisoheptadecanoylphosphatidylglycerol ⇌ Anteisoheptadecanoylcardiolipin (B. subtilis) + glycerol  (cytoplasm)
   Genes: peg.187
   MetaNetX MNXR136334

175. mnxr136335c3
   Isotetradecanoylcardiolipin (B. subtilis) + glycerol ⇌ 2 Diisotetradecanoylphosphatidylglycerol  (cytoplasm)
   Genes: peg.187
   MetaNetX MNXR136335

176. mnxr136336c3
   2 Diisopentadecanoylphosphatidylglycerol ⇌ Isopentadecanoylcardiolipin (B. subtilis) + glycerol  (cytoplasm)
   Genes: peg.187
   MetaNetX MNXR136336

177. mnxr136337c3
   2 Dianteisopentadecanoylphosphatidylglycerol ⇌ Anteisopentadecanoylcardiolipin (B. subtilis) + glycerol  (cytoplasm)
   Genes: peg.187
   MetaNetX MNXR136337

178. mnxr136338c3
   2 Diisohexadecanoylphosphatidylglycerol ⇌ Isohexadecanoylcardiolipin (B. subtilis) + glycerol  (cytoplasm)
   Genes: peg.187
   MetaNetX MNXR136338

179. mnxr135935c3, EC 3.1.3.27
   Phosphatidylglycerophosphate (ditetradec-7-enoyl, n-C14:1) + H2O → Phosphatidylglycerol ditetradec-7-enoyl + phosphate  (cytoplasm)
   Genes: peg.729
   MetaNetX MNXR135935

180. mnxr135936c3, EC 3.1.3.27
   Phosphatidylglycerophosphate (dioctadec-11-enoyl, n-C18:1) + H2O → Phosphatidylglycerol dioctadec-11-enoyl + phosphate  (cytoplasm)
   Genes: peg.729
   MetaNetX MNXR135936

181. mnxr135985c3, EC 2.7.8.8
   CDP-1,2-didodecanoylglycerol + L-serine → CMP + phosphatidylserine didodecanoyl  (cytoplasm)
   Genes: peg.1058
   MetaNetX MNXR135985

182. mnxr135993c3
   inner core oligosaccharide-lipid A with Kdo(III) (E. coli) + dTDP-beta-L-rhamnose ⇌ dTDP + inner core oligosaccharide lipid A  (cytoplasm)
   MetaNetX MNXR135993

183. mnxr144621c3
   UDP + galactosyl-inner core polysaccharide-lipid A ⇌ UDP-alpha-D-glucose + inner core oligosaccharide lipid A  (cytoplasm)
   MetaNetX MNXR144621

184. mnxr152164c3
   UDP + H(+) + galactosyl-glucosyl-inner core oligosaccharide lipid A ⇌ UDP-alpha-D-glucose + galactosyl-inner core polysaccharide-lipid A  (cytoplasm)
   MetaNetX MNXR152164

185. mnxr152175c3
   UDP + H(+) + glucosyl-galactosyl-glucosyl-inner core oligosaccharide lipid A ⇌ UDP-alpha-D-glucose + galactosyl-glucosyl-inner core oligosaccharide lipid A  (cytoplasm)
   MetaNetX MNXR152175

186. mnxr152177c3
   UDP + H(+) + glucosyl-glucosyl-galactosyl-glucosyl-inner core oligosaccharide lipid A ⇌ UDP-alpha-D-glucose + glucosyl-galactosyl-glucosyl-inner core oligosaccharide lipid A  (cytoplasm)
   MetaNetX MNXR152177

187. mnxr136251c3, EC 2.7.1.107
   ATP + 1,2-Diisotetradecanoyl-sn-glycerol ⇌ ADP + 1,2-diisotetradecanoyl-sn-glycerol 3-phosphate  (cytoplasm)
   Genes: peg.692
   MetaNetX MNXR136251

188. mnxr136252c3, EC 2.7.1.107
   ATP + 1,2-Diisopentadecanoyl-sn-glycerol ⇌ ADP + 1,2-diisopentadecanoyl-sn-glycerol 3-phosphate  (cytoplasm)
   Genes: peg.692
   MetaNetX MNXR136252

189. mnxr136253c3, EC 2.7.1.107
   ATP + 1,2-Dianteisopentadecanoyl-sn-glycerol ⇌ ADP + 1,2-dianteisopentadecanoyl-sn-glycerol 3-phosphate  (cytoplasm)
   Genes: peg.692
   MetaNetX MNXR136253

190. mnxr136254c3, EC 2.7.1.107
   ATP + 1,2-Diisohexadecanoyl-sn-glycerol ⇌ ADP + 1,2-diisohexadecanoyl-sn-glycerol 3-phosphate  (cytoplasm)
   Genes: peg.692
   MetaNetX MNXR136254

191. mnxr136261c3, EC 3.1.3.27
   Diisoheptadecanoylphosphatidylglycerophosphate + H2O → Diisoheptadecanoylphosphatidylglycerol + phosphate  (cytoplasm)
   Genes: peg.729
   MetaNetX MNXR136261

192. mnxr136262c3, EC 3.1.3.27
   Dianteisoheptadecanoylphosphatidylglycerophosphate + H2O → Dianteisoheptadecanoylphosphatidylglycerol + phosphate  (cytoplasm)
   Genes: peg.729
   MetaNetX MNXR136262

193. mnxr136263c3, EC 3.1.3.27
   Diisotetradecanoylphosphatidylglycerophosphate + H2O → Diisotetradecanoylphosphatidylglycerol + phosphate  (cytoplasm)
   Genes: peg.729
   MetaNetX MNXR136263

194. mnxr136264c3, EC 3.1.3.27
   Diisopentadecanoylphosphatidylglycerophosphate + H2O → Diisopentadecanoylphosphatidylglycerol + phosphate  (cytoplasm)
   Genes: peg.729
   MetaNetX MNXR136264

195. mnxr136265c3, EC 3.1.3.27
   Dianteisopentadecanoylphosphatidylglycerophosphate + H2O → Dianteisopentadecanoylphosphatidylglycerol + phosphate  (cytoplasm)
   Genes: peg.729
   MetaNetX MNXR136265

196. mnxr136266c3, EC 3.1.3.27
   Diisohexadecanoylphosphatidylglycerophosphate + H2O → Diisohexadecanoylphosphatidylglycerol + phosphate  (cytoplasm)
   Genes: peg.729
   MetaNetX MNXR136266

197. mnxr136303c3, EC 2.7.8.-
   24 UDP + Palmitoyllipoteichoic acid (n=24), linked, N-acetyl-D-glucosamine ⇌ 24 UDP-N-acetyl-alpha-D-glucosamine + Palmitoyllipoteichoic acid (n=24), linked, unsubstituted  (cytoplasm)
   Genes: peg.1567
   MetaNetX MNXR136303

198. mnxr136304c3, EC 2.7.8.-
   24 UDP + Myristoyllipoteichoic acid (n=24), linked, N-acetyl-D-glucosamine ⇌ 24 UDP-N-acetyl-alpha-D-glucosamine + Myristoyllipoteichoic acid (n=24), linked, unsubstituted  (cytoplasm)
   Genes: peg.1567
   MetaNetX MNXR136304

199. mnxr136305c3, EC 2.7.8.-
   24 UDP + Stearoyllipoteichoic acid (n=24), linked, N-acetyl-D-glucosamine ⇌ 24 UDP-N-acetyl-alpha-D-glucosamine + Stearoyllipoteichoic acid (n=24), linked, unsubstituted  (cytoplasm)
   Genes: peg.1567
   MetaNetX MNXR136305

200. mnxr136306c3, EC 2.7.8.-
   24 UDP + Isoheptadecanoyllipoteichoic acid (n=24), linked, N-acetyl-D-glucosamine ⇌ 24 UDP-N-acetyl-alpha-D-glucosamine + Isoheptadecanoyllipoteichoic acid (n=24), linked, unsubstituted  (cytoplasm)
   Genes: peg.1567
   MetaNetX MNXR136306

201. mnxr136307c3, EC 2.7.8.-
   24 UDP + Anteisoheptadecanoyllipoteichoic acid (n=24), linked, N-acetyl-D-glucosamine ⇌ 24 UDP-N-acetyl-alpha-D-glucosamine + Anteisoheptadecanoyllipoteichoic acid (n=24), linked, unsubstituted  (cytoplasm)
   Genes: peg.1567
   MetaNetX MNXR136307

202. mnxr136308c3, EC 2.7.8.-
   24 UDP + Isotetradecanoyllipoteichoic acid (n=24), linked, N-acetyl-D-glucosamine ⇌ 24 UDP-N-acetyl-alpha-D-glucosamine + Isotetradecanoyllipoteichoic acid (n=24), linked, unsubstituted  (cytoplasm)
   Genes: peg.1567
   MetaNetX MNXR136308

203. mnxr136309c3, EC 2.7.8.-
   24 UDP + Isopentadecanoyllipoteichoic acid (n=24), linked, N-acetyl-D-glucosamine ⇌ 24 UDP-N-acetyl-alpha-D-glucosamine + Isopentadecanoyllipoteichoic acid (n=24), linked, unsubstituted  (cytoplasm)
   Genes: peg.1567
   MetaNetX MNXR136309

204. mnxr136310c3, EC 2.7.8.-
   24 UDP + Anteisopentadecanoyllipoteichoic acid (n=24), linked, N-acetyl-D-glucosamine ⇌ 24 UDP-N-acetyl-alpha-D-glucosamine + Anteisopentadecanoyllipoteichoic acid (n=24), linked, unsubstituted  (cytoplasm)
   Genes: peg.1567
   MetaNetX MNXR136310

205. mnxr136311c3, EC 2.7.8.-
   24 UDP + Isohexadecanoyllipoteichoic acid (n=24), linked, N-acetyl-D-glucosamine ⇌ 24 UDP-N-acetyl-alpha-D-glucosamine + Isohexadecanoyllipoteichoic acid (n=24), linked, unsubstituted  (cytoplasm)
   Genes: peg.1567
   MetaNetX MNXR136311

206. mnxr136820c3
   2-methoxy-6-(all-trans-octaprenyl)phenol + O2 → 6-methoxy-2-all-trans-octaprenyl-1,4-benzoquinone + H2O  (cytoplasm)
   MetaNetX MNXR136820

207. mnxr137144c3
   L-alanine + L-threonine ⇌ Ala L Thr L + H2O  (cytoplasm)
   Genes: peg.1287 or peg.563
   MetaNetX MNXR137144

208. mnxr137157c3, EC 3.4.11.2
   glycine + L-cysteine ⇌ Gly-Cys + H2O  (cytoplasm)
   Genes: peg.1287 or peg.563
   MetaNetX MNXR137157

209. mnxr139056c3, EC 6.3.2.12, 6.3.2.17
   (6S)-10-formyltetrahydrofolate + 2 H(+) + ATP + L-glutamate → (6R)-10-Formyltetrahydropteroyldiglutamate + ADP + phosphate  (cytoplasm)
   Genes: peg.1531
   KEGG R01654; MetaNetX MNXR139056

210. mnxr140947c3, EC 3.4.13.18
   L-aspartate + H(+) + glycine ⇌ Gly-Asp + H2O  (cytoplasm)
   Genes: peg.1287 or peg.563
   MetaNetX MNXR140947

211. mnxr145191c3
   ADP-L-glycero-beta-D-manno-heptose + glucosyl-glucosyl-galactosyl-glucosyl-inner core oligosaccharide lipid A ⇌ H(+) + ADP + core oligosaccharide lipid A  (cytoplasm)
   MetaNetX MNXR145191

212. mnxr145671c3
   CMP + inner core oligosaccharide-lipid A with Kdo(III) (E. coli) + 3 H(+) ⇌ CMP-3-deoxy-alpha-D-manno-octulosonic acid + phospho-heptosyl-phospho-heptosyl-heptosyl-Kdo2-lipidA  (cytoplasm)
   MetaNetX MNXR145671

213. mnxr145981c3, EC 3.1.3.27
   Phosphatidylglycerophosphate dihexadecanoyl + H2O → Phosphatidylglycerol dihexadecanoyl + phosphate  (cytoplasm)
   Genes: peg.729
   MetaNetX MNXR145981

214. mnxr145983c3, EC 3.1.3.27
   Phosphatidylglycerophosphate dihexadec-9-enoyl + H2O → Phosphatidylglycerol dihexadec-9-enoyl + phosphate  (cytoplasm)
   Genes: peg.729
   MetaNetX MNXR145983

215. mnxr145985c3, EC 3.1.3.27
   Phosphatidylglycerophosphate dioctadecanoyl + H2O → Phosphatidylglycerol dioctadecanoyl + phosphate  (cytoplasm)
   Genes: peg.729
   MetaNetX MNXR145985

216. mnxr146117c3, EC 2.5.1.-, 2.5.1.33
   (2E,6E,10E,14E)-geranylfarnesyl diphosphate + isopentenyl diphosphate → diphosphate + all-trans-hexaprenyl diphosphate  (cytoplasm)
   Genes: peg.918
   Rhea 22632, 22633; KEGG R05613; MetaNetX MNXR146117

217. mnxr145197c3, EC 2.5.1.-, 2.5.1.30
   all-trans-hexaprenyl diphosphate + isopentenyl diphosphate → diphosphate + all-trans-heptaprenyl diphosphate  (cytoplasm)
   Genes: peg.918
   Rhea 20836, 20837; KEGG R05612; MetaNetX MNXR145197

218. mnxr109713c3, EC 2.5.1.-
   all-trans-heptaprenyl diphosphate + isopentenyl diphosphate → diphosphate + all-trans-octaprenyl diphosphate  (cytoplasm)
   Genes: peg.918
   KEGG R05611; MetaNetX MNXR109713

219. mnxr146494c3
   FADH2 + ubiquinone-8 → FAD + ubiquinol-8 + H(+)  (cytoplasm)
   Genes: peg.188 and peg.189
   MetaNetX MNXR146494

220. mnxr146541c3, EC 1.11.1.-
   H2O2 + Thioredoxin → trdox + 2 H2O  (cytoplasm)
   Genes: peg.815
   MetaNetX MNXR146541

221. mnxr147209c3, EC 4.2.1.22
   L-homocysteine + L-serine ⇌ D-cystathionine + H2O  (cytoplasm)
   Genes: peg.105
   MetaNetX MNXR147209

222. mnxr151487c3, EC 3.4.11.2
   glycine + L-tyrosine ⇌ Gly-Tyr + H2O  (cytoplasm)
   Genes: peg.1287 or peg.563
   MetaNetX MNXR151487

223. mnxr151780c3, EC 1.7.2.1, 1.9.3.1
   4 Cytochrome c3+ + 2 H2O ⇌ 4 Cytochrome c2+ + O2  (cytoplasm)
   Genes: peg.141 and peg.142 and peg.143 and peg.144
   MetaNetX MNXR151780

224. mnxr152181c3, EC 3.4.11.2
   glycine + L-phenylalanine ⇌ Gly-Phe + H2O  (cytoplasm)
   Genes: peg.1287 or peg.563
   MetaNetX MNXR152181

225. mnxr189532c3
   (heptosyl)2-Kdo2-lipid A + ATP ⇌ H(+) + ADP + phospho-heptosyl-heptosyl-Kdo2-lipidA  (cytoplasm)
   MetaNetX MNXR189532

226. mnxr191114c3, EC 3.4.11.1, 3.4.11.2
   L-leucine + glycine ⇌ Gly-Leu + H2O  (cytoplasm)
   Genes: peg.1287 or peg.563
   MetaNetX MNXR191114

227. mnxr152741c3, EC 2.1.3.15, 6.4.1.2
   acetyl-CoA + Carboxybiotin-carboxyl-carrier protein ⇌ malonyl-CoA + Holo-[carboxylase]  (cytoplasm)
   Genes: peg.550 and peg.939
   KEGG R04386; MetaNetX MNXR152741

228. mnxr153113c3, EC 6.3.4.14
   ATP + hydrogencarbonate + Holo-[carboxylase] ⇌ ADP + Carboxybiotin-carboxyl-carrier protein + phosphate  (cytoplasm)
   Genes: peg.1127 and peg.366 and peg.367
   KEGG R04385; MetaNetX MNXR153113